Cardiolipin Biosynthesis CL(a-13:0/i-17:0/i-17:0/a-17:0)[rac] (SMP0453400)

Organism: Homo sapiens
Category: Metabolite Pathway / Metabolic

Description:
Cardiolipin (CL) is an important component of the inner mitochondrial membrane where it constitutes about 20% of the total lipid composition. It is essential for the optimal function of numerous enzymes that are involved in mitochondrial energy metabolism (Wikipedia). Cardiolipin biosynthesis occurs mainly in the mitochondria, but there also exists an alternative synthesis route for CDP-diacylglycerol that takes place in the endoplasmic reticulum. This second route may supplement this pathway. All membrane-localized enzymes are coloured dark green in the image. First, dihydroxyacetone phosphate (or glycerone phosphate) from glycolysis is used by the cytosolic enzyme glycerol-3-phosphate dehydrogenase [NAD(+)] to synthesize sn-glycerol 3-phosphate. Second, the mitochondrial outer membrane enzyme glycerol-3-phosphate acyltransferase esterifies an acyl-group to the sn-1 position of sn-glycerol 3-phosphate to form 1-acyl-sn-glycerol 3-phosphate (lysophosphatidic acid or LPA). Third, the enzyme 1-acyl-sn-glycerol-3-phosphate acyltransferase converts LPA into phosphatidic acid (PA or 1,2-diacyl-sn-glycerol 3-phosphate) by esterifying an acyl-group to the sn-2 position of the glycerol backbone. PA is then transferred to the inner mitochondrial membrane to continue cardiolipin synthesis. Fourth, magnesium-dependent phosphatidate cytidylyltransferase catalyzes the conversion of PA into CDP-diacylglycerol. Fifth, CDP-diacylglycerol--glycerol-3-phosphate 3-phosphatidyltransferase synthesizes phosphatidylglycerophosphate (PGP). Sixth, phosphatidylglycerophosphatase and protein-tyrosine phosphatase dephosphorylates PGP to form phosphatidylglycerol (PG). Last, cardiolipin synthase catalyzes the synthesis of cardiolipin by transferring a phosphatidyl group from a second CDP-diacylglycerol to PG. It requires a divalent metal cation cofactor.

Reactions among these elements:
1. Dihydroxyacetone phosphate + NADH => Glycerol 3-phosphate + NAD; enzyme: Glycerol-3-phosphate dehydrogenase [NAD(+)], cytoplasmic (GPD1)
2. Anteisotridecanoyl-CoA + Glycerol 3-phosphate => Coenzyme A + LysoPA(a-13:0/0:0); enzyme: Glycerol-3-phosphate acyltransferase (GPAM)
3. LysoPA(a-13:0/0:0) + Isoheptadecanoyl-CoA => PA(a-13:0/i-17:0) + Coenzyme A; enzyme: 1-Acyl-sn-glycerol-3-phosphate acyltransferase epsilon (AGPAT5)
4. Cytidine triphosphate + PA(a-13:0/i-17:0) => Pyrophosphate + CDP-DG(a-13:0/i-17:0); enzyme: Phosphatidate cytidylyltransferase 2 (CDS2)
5. CDP-DG(a-13:0/i-17:0) + Glycerol 3-phosphate => PGP(a-13:0/i-17:0) + Cytidine monophosphate; enzyme: CDP-diacylglycerol--glycerol-3-phosphate 3-phosphatidyltransferase, mitochondrial (PGS1)

Proteins:
Glycerol-3-phosphate dehydrogenase [NAD(+)], cytoplasmic (GPD1, P21695); 1-Acyl-sn-glycerol-3-phosphate acyltransferase epsilon (AGPAT5, Q9NUQ2); Phosphatidate cytidylyltransferase 2 (CDS2, O95674); CDP-diacylglycerol--glycerol-3-phosphate 3-phosphatidyltransferase, mitochondrial (PGS1, Q32NB8); Phosphatidylglycerophosphatase and protein-tyrosine phosphatase 1 (PTPMT1, Q8WUK0); Cardiolipin synthase (CRLS1, Q9UJA2); Glycerol-3-phosphate acyltransferase

Genes in the diagram:
GPAM

Metabolites:
Anteisotridecanoyl-CoA; CDP-DG(a-13:0/i-17:0); CDP-DG(i-17:0/a-17:0); Coenzyme A; Cytidine monophosphate; Cytidine triphosphate; Dihydroxyacetone phosphate; Glycerol 3-phosphate; Hydrogen Ion; Isoheptadecanoyl-CoA; LysoPA(a-13:0/0:0); NAD; NADH; PA(a-13:0/i-17:0); PG(16:0/16:0); PGP(a-13:0/i-17:0); Phosphate; Pyrophosphate; Water

References:
PMID 16678169, PMID 21173190, PMID 22409430, PMID 16460752, PMID 24549054, PMID 7772607, PMID 14702039, PMID 17974005